Pathway: Biosynthesis of cofactors - Streptomyces camelliae (part 2 of 2)
KEGG pathway scaj01240
Organism: Streptomyces camelliae (Prokaryotes > Bacteria > Actinomycetota > Streptomyces)
The steps and any description are KEGG's general ones. This genome's genes are matched to them by orthology.

Riboflavin biosynthesis, plants and bacteria, GTP => riboflavin/FMN/FAD (module M00125, partly present)
(4) 5-Amino-6-(5'-phospho-D-ribitylamino)uracil => 5-Amino-6-(1-D-ribitylamino)uracil. Reaction R07280. No gene is listed for this step.
(5) New starting compound: D-Ribulose 5-phosphate => L-3,4-Dihydroxybutan-2-one 4-phosphate. D-Ribulose 5-phosphate <=> L-3,4-Dihydroxybutan-2-one 4-phosphate + Formate (R07281, EC 4.1.99.12). Catalysed by 3,4-dihydroxy 2-butanone 4-phosphate synthase / GTP cyclohydrolase II: O1G22_34575.
(6) 5-Amino-6-(1-D-ribitylamino)uracil + L-3,4-Dihydroxybutan-2-one 4-phosphate => 6,7-Dimethyl-8-(D-ribityl)lumazine. 5-Amino-6-(1-D-ribitylamino)uracil + L-3,4-Dihydroxybutan-2-one 4-phosphate <=> 6,7-Dimethyl-8-(D-ribityl)lumazine + 2 H2O + Orthophosphate (R04457, EC 2.5.1.78). Catalysed by 6,7-dimethyl-8-ribityllumazine synthase: ribH (O1G22_34580).
(7) 6,7-Dimethyl-8-(D-ribityl)lumazine => Riboflavin. 2 6,7-Dimethyl-8-(D-ribityl)lumazine <=> Riboflavin + 5-Amino-6-(1-D-ribitylamino)uracil (R00066, EC 2.5.1.9). Catalysed by riboflavin synthase: O1G22_34565, ribC (O1G22_43590).
(8) Riboflavin => FMN. ATP + Riboflavin <=> ADP + FMN (R00549, EC 2.7.1.26). Catalysed by riboflavin kinase / FMN adenylyltransferase: O1G22_11950.
(9) FMN => FAD. ATP + FMN <=> Diphosphate + FAD (R00161, EC 2.7.7.2). Catalysed by riboflavin kinase / FMN adenylyltransferase: O1G22_11950.

De novo pyrimidine biosynthesis, glutamine (+ PRPP) => UMP (module M00051, partly present)
(1) L-Glutamine => Carbamoyl phosphate. 2 ATP + L-Glutamine + HCO3- + H2O <=> 2 ADP + Orthophosphate + L-Glutamate + Carbamoyl phosphate (R00575, EC 6.3.5.5). Catalysed by carbamoyl-phosphate synthase large subunit: carB (O1G22_34385); carbamoyl-phosphate synthase small subunit: carA (O1G22_34380).
(2) Carbamoyl phosphate => N-Carbamoyl-L-aspartate. Carbamoyl phosphate + L-Aspartate <=> Orthophosphate + N-Carbamoyl-L-aspartate (R01397, EC 2.1.3.2). Catalysed by aspartate carbamoyltransferase catalytic subunit: O1G22_34365.
(3) N-Carbamoyl-L-aspartate => (S)-Dihydroorotate. (S)-Dihydroorotate + H2O <=> N-Carbamoyl-L-aspartate (R01993, EC 3.5.2.3). Catalysed by dihydroorotase: O1G22_34370.
(4) (S)-Dihydroorotate => Orotate. (S)-Dihydroorotate + Quinone <=> Orotate + Hydroquinone (R01868, EC 1.3.5.2). Catalysed by dihydroorotate dehydrogenase: O1G22_34390.
(5) Orotate + 5-Phospho-alpha-D-ribose 1-diphosphate => Orotidine 5'-phosphate. Orotidine 5'-phosphate + Diphosphate <=> Orotate + 5-Phospho-alpha-D-ribose 1-diphosphate (R01870, EC 2.4.2.10). Catalysed by orotate phosphoribosyltransferase: pyrE (O1G22_19495).
(6) Orotidine 5'-phosphate => UMP. Orotidine 5'-phosphate <=> UMP + CO2 (R00965, EC 4.1.1.23). Catalysed by orotidine-5'-phosphate decarboxylase: pyrF (O1G22_34395).

Pimeloyl-ACP biosynthesis, BioC-BioH pathway, malonyl-ACP => pimeloyl-ACP (module M00572, partly present)
(1) Malonyl-[acyl-carrier protein] => Malonyl-[acp] methyl ester. Reaction R09543. No gene is listed for this step.
(2) Malonyl-[acp] methyl ester => 3-Ketoglutaryl-[acp] methyl ester. Malonyl-[acp] methyl ester + Malonyl-[acyl-carrier protein] <=> 3-Ketoglutaryl-[acp] methyl ester + CO2 + Acyl-carrier protein (R10115, EC 2.3.1.179). Catalysed by 3-oxoacyl-[acyl-carrier-protein] synthase II: O1G22_27405, fabF (O1G22_29055), O1G22_41455, O1G22_43675.
(3) 3-Ketoglutaryl-[acp] methyl ester => 3-Hydroxyglutaryl-[acp] methyl ester. 3-Ketoglutaryl-[acp] methyl ester + NADPH + H+ <=> 3-Hydroxyglutaryl-[acp] methyl ester + NADP+ (R10116, EC 1.1.1.100). Catalysed by 3-oxoacyl-[acyl-carrier protein] reductase: O1G22_03805, O1G22_04420, O1G22_10310, O1G22_11680, fabG (O1G22_18800), O1G22_18805, O1G22_27425, O1G22_32410, fabG (O1G22_32525), fabG (O1G22_35105), O1G22_44250, O1G22_44310.
(4) 3-Hydroxyglutaryl-[acp] methyl ester => Enoylglutaryl-[acp] methyl ester. 3-Hydroxyglutaryl-[acp] methyl ester <=> Enoylglutaryl-[acp] methyl ester + H2O (R10117, EC 4.2.1.59). Catalysed by 3-hydroxyacyl-[acyl-carrier-protein] dehydratase: O1G22_27430, O1G22_27435.
(5) Enoylglutaryl-[acp] methyl ester => Glutaryl-[acp] methyl ester. Reaction R10118. No gene is listed for this step.
(6) Glutaryl-[acp] methyl ester => 3-Ketopimeloyl-[acp] methyl ester. Glutaryl-[acp] methyl ester + Malonyl-[acyl-carrier protein] <=> 3-Ketopimeloyl-[acp] methyl ester + CO2 + Acyl-carrier protein (R10119, EC 2.3.1.179). Catalysed by 3-oxoacyl-[acyl-carrier-protein] synthase II: O1G22_27405, fabF, O1G22_41455, O1G22_43675.
(7) 3-Ketopimeloyl-[acp] methyl ester => 3-Hydroxypimeloyl-[acp] methyl ester. 3-Ketopimeloyl-[acp] methyl ester + NADPH + H+ <=> 3-Hydroxypimeloyl-[acp] methyl ester + NADP+ (R10120, EC 1.1.1.100). Catalysed by 3-oxoacyl-[acyl-carrier protein] reductase: O1G22_03805, O1G22_04420, O1G22_10310, O1G22_11680, fabG, O1G22_18805, O1G22_27425, O1G22_32410, O1G22_44250, O1G22_44310.
(8) 3-Hydroxypimeloyl-[acp] methyl ester => Enoylpimeloyl-[acp] methyl ester. 3-Hydroxypimeloyl-[acp] methyl ester <=> Enoylpimeloyl-[acp] methyl ester + H2O (R10121, EC 4.2.1.59). Catalysed by 3-hydroxyacyl-[acyl-carrier-protein] dehydratase: O1G22_27430, O1G22_27435.
(9) Enoylpimeloyl-[acp] methyl ester => Pimeloyl-[acyl-carrier protein] methyl ester. Reaction R10122. No gene is listed for this step.
(10) Pimeloyl-[acyl-carrier protein] methyl ester => Pimeloyl-[acyl-carrier protein]. Reaction R09725. No gene is listed for this step.

Thiamine biosynthesis, prokaryotes, AIR (+ DXP/glycine) => TMP/TPP (module M00895, partly present)
(1) Sulfur-carrier protein => Adenylyl-[sulfur-carrier protein]. Reaction R07459. No gene is listed for this step.
(2) Adenylyl-[sulfur-carrier protein] => Thiocarboxy-[sulfur-carrier protein]. Reaction R07461. No gene is listed for this step.
(3) New starting compound: Glycine => Iminoglycine. Glycine + Oxygen <=> Iminoglycine + Hydrogen peroxide (R07463, EC 1.4.3.19). Catalysed by glycine oxidase: thiO (O1G22_30665).
(4) 1-Deoxy-D-xylulose 5-phosphate + Iminoglycine + Thiocarboxy-[sulfur-carrier protein] => 2-[(2R,5Z)-2-Carboxy-4-methylthiazol-5(2H)-ylidene]ethyl phosphate. 1-Deoxy-D-xylulose 5-phosphate + Iminoglycine + Thiocarboxy-[sulfur-carrier protein] <=> 2-[(2R,5Z)-2-Carboxy-4-methylthiazol-5(2H)-ylidene]ethyl phosphate + Sulfur-carrier protein + 2 H2O (R10247, EC 2.8.1.10). Catalysed by thiazole synthase: O1G22_30655.
(5) 2-[(2R,5Z)-2-Carboxy-4-methylthiazol-5(2H)-ylidene]ethyl phosphate => 2-(2-Carboxy-4-methylthiazol-5-yl)ethyl phosphate. Reaction R09977. No gene is listed for this step.
(6) New starting compound: Aminoimidazole ribotide => 4-Amino-2-methyl-5-(phosphooxymethyl)pyrimidine. Aminoimidazole ribotide + S-Adenosyl-L-methionine <=> 4-Amino-2-methyl-5-(phosphooxymethyl)pyrimidine + 5'-Deoxyadenosine + L-Methionine + Formate + CO (R03472, EC 4.1.99.17). Catalysed by phosphomethylpyrimidine synthase: thiC (O1G22_21360).
(7) 4-Amino-2-methyl-5-(phosphooxymethyl)pyrimidine => 4-Amino-5-hydroxymethyl-2-methylpyrimidine diphosphate. ATP + 4-Amino-2-methyl-5-(phosphooxymethyl)pyrimidine <=> ADP + 4-Amino-5-hydroxymethyl-2-methylpyrimidine diphosphate (R04509, EC 2.7.4.7). Catalysed by hydroxymethylpyrimidine/phosphomethylpyrimidine kinase: thiD (O1G22_12700).
(8) 4-Amino-5-hydroxymethyl-2-methylpyrimidine diphosphate + 2-(2-Carboxy-4-methylthiazol-5-yl)ethyl phosphate => Thiamin monophosphate. 4-Amino-5-hydroxymethyl-2-methylpyrimidine diphosphate + 2-(2-Carboxy-4-methylthiazol-5-yl)ethyl phosphate <=> Thiamin monophosphate + Diphosphate + CO2 (R10712, EC 2.5.1.3). Catalysed by thiamine-phosphate pyrophosphorylase: thiE (O1G22_30680).
(9) Thiamin monophosphate => Thiamin diphosphate. ATP + Thiamin monophosphate <=> ADP + Thiamin diphosphate (R00617, EC 2.7.4.16). Catalysed by thiamine-monophosphate kinase: O1G22_12705.

NAD biosynthesis, tryptophan => quinolinate => NAD (module M00912, partly present)
(1) L-Tryptophan => L-Formylkynurenine. L-Tryptophan + Oxygen <=> L-Formylkynurenine (R00678, EC 1.13.11.11). Catalysed by tryptophan 2,3-dioxygenase: O1G22_19475.
(2) L-Formylkynurenine => L-Kynurenine. Reaction R01959. No gene is listed for this step.
(3) L-Kynurenine => 3-Hydroxy-L-kynurenine. Reaction R01960. No gene is listed for this step.
(4) 3-Hydroxy-L-kynurenine => 3-Hydroxyanthranilate. 3-Hydroxy-L-kynurenine + H2O <=> 3-Hydroxyanthranilate + L-Alanine (R02668, EC 3.7.1.3). Catalysed by kynureninase: kynU (O1G22_19470).
(5) 3-Hydroxyanthranilate => 2-Amino-3-carboxymuconate semialdehyde. Reaction R02665. No gene is listed for this step.
(6) 2-Amino-3-carboxymuconate semialdehyde => Quinolinate. Quinolinate + H2O <=> 2-Amino-3-carboxymuconate semialdehyde (R04293). Non-enzymatic.
(7) Quinolinate => Nicotinate D-ribonucleotide. Reaction R03348 (nadC), as in step 3 of module M00115.
(8) Nicotinate D-ribonucleotide => Deamino-NAD+. Reaction R03005 (nadD), as in step 4 of module M00115.
(9) Deamino-NAD+ => NAD+. Reaction R00257 (O1G22_19265), as in step 5 of module M00115.

Molybdenum cofactor biosynthesis, GTP => molybdenum cofactor (module M00880, partly present)
(1) GTP => (8S)-3',8-Cyclo-7,8-dihydroguanosine 5'-triphosphate. GTP + S-Adenosyl-L-methionine + Reduced acceptor <=> (8S)-3',8-Cyclo-7,8-dihydroguanosine 5'-triphosphate + 5'-Deoxyadenosine + L-Methionine + Acceptor (R09394, EC 4.1.99.22). Catalysed by GTP 3',8-cyclase: moaA (O1G22_32475).
(2) (8S)-3',8-Cyclo-7,8-dihydroguanosine 5'-triphosphate => Precursor Z. (8S)-3',8-Cyclo-7,8-dihydroguanosine 5'-triphosphate + H2O <=> Precursor Z + Diphosphate (R11372, EC 4.6.1.17). Catalysed by cyclic pyranopterin monophosphate synthase: moaC (O1G22_24500).
(3) Precursor Z => Molybdopterin. Precursor Z + 2 Thiocarboxy-[sulfur-carrier protein] <=> Molybdopterin + 2 Sulfur-carrier protein (R09395, EC 2.8.1.12). Catalysed by molybdopterin synthase catalytic subunit: O1G22_14620.
(4) Molybdopterin => Adenylated molybdopterin. Reaction R09726. No gene is listed for this step.
(5) Adenylated molybdopterin => Molybdoenzyme molybdenum cofactor. Adenylated molybdopterin + Molybdate <=> Molybdoenzyme molybdenum cofactor + AMP + H2O (R09735, EC 2.10.1.1). Catalysed by molybdopterin molybdotransferase: O1G22_03860, O1G22_20670, O1G22_24495.

C1-unit interconversion, prokaryotes (module M00140, partly present)
(1) Tetrahydrofolate => 5,10-Methylenetetrahydrofolate. 5,10-Methylenetetrahydrofolate + Glycine + H2O <=> Tetrahydrofolate + L-Serine (R00945, EC 2.1.2.1). Catalysed by glycine hydroxymethyltransferase: O1G22_13305, O1G22_13935, O1G22_16280, O1G22_39825.
(2) 5,10-Methylenetetrahydrofolate <=> 5,10-Methenyltetrahydrofolate. 5,10-Methylenetetrahydrofolate + NADP+ <=> 5,10-Methenyltetrahydrofolate + NADPH (R01220, EC 1.5.1.5). Catalysed by methylenetetrahydrofolate dehydrogenase (NADP+) / methenyltetrahydrofolate cyclohydrolase: O1G22_05190, O1G22_16395, O1G22_39820, O1G22_42280.
(3) 5,10-Methenyltetrahydrofolate <=> 10-Formyltetrahydrofolate. 5,10-Methenyltetrahydrofolate + H2O <=> 10-Formyltetrahydrofolate + H+ (R01655, EC 3.5.4.9). Catalysed by methylenetetrahydrofolate dehydrogenase (NADP+) / methenyltetrahydrofolate cyclohydrolase: O1G22_05190, O1G22_16395, O1G22_39820, O1G22_42280.
(4) 10-Formyltetrahydrofolate => Tetrahydrofolate. Reaction R00943. No gene is listed for this step.

Further reactions
- (1R,6R)-6-Hydroxy-2-succinylcyclohexa-2,4-diene-1-carboxylate => 2-Succinylbenzoate. 2-Succinylbenzoate + H2O <=> (1R,6R)-6-Hydroxy-2-succinylcyclohexa-2,4-diene-1-carboxylate (R04031, EC 4.2.1.113). Catalysed by o-succinylbenzoate synthase: menC (O1G22_26020).
- Demethylmenaquinol => Menaquinol. Demethylmenaquinol + S-Adenosyl-L-methionine <=> Menaquinol + S-Adenosyl-L-homocysteine (R09736, EC 2.1.1.163). Catalysed by demethylmenaquinone methyltransferase / 2-methoxy-6-polyprenyl-1,4-benzoquinol methylase: O1G22_17715.
- 4-Hydroxybenzoate + all-trans-Polyprenyl diphosphate => 4-Hydroxy-3-polyprenylbenzoate. all-trans-Polyprenyl diphosphate + 4-Hydroxybenzoate <=> 4-Hydroxy-3-polyprenylbenzoate + Diphosphate (R05000, EC 2.5.1.39). Catalysed by 4-hydroxybenzoate polyprenyltransferase: O1G22_17815.
- 4-Hydroxy-3-polyprenylbenzoate => 2-Polyprenylphenol. 2-Polyprenylphenol + CO2 <=> 4-Hydroxy-3-polyprenylbenzoate (R04985, EC 4.1.1.98). Catalysed by 4-hydroxy-3-polyprenylbenzoate decarboxylase: O1G22_17820; flavin prenyltransferase: O1G22_17810, O1G22_20230.
- 2-Methoxy-6-all-trans-polyprenyl-1,4-benzoquinol => 5-Methoxy-2-methyl-3-(all-trans-polyprenyl)benzene-1,4-diol. S-Adenosyl-L-methionine + 2-Methoxy-6-all-trans-polyprenyl-1,4-benzoquinol <=> S-Adenosyl-L-homocysteine + 5-Methoxy-2-methyl-3-(all-trans-polyprenyl)benzene-1,4-diol (R09737, EC 2.1.1.201). Catalysed by demethylmenaquinone methyltransferase / 2-methoxy-6-polyprenyl-1,4-benzoquinol methylase: O1G22_17715.
- D-Fructose 6-phosphate => D-Mannose 6-phosphate. D-Mannose 6-phosphate <=> D-Fructose 6-phosphate (R00772, EC 5.3.1.8). Catalysed by mannose-6-phosphate isomerase: manA (O1G22_25370).
- D-Mannose 1-phosphate => GDP-mannose. GTP + D-Mannose 1-phosphate <=> Diphosphate + GDP-mannose (R00885, EC 2.7.7.13). Catalysed by mannose-1-phosphate guanylyltransferase: O1G22_25305.
- 7,8-Dihydroneopterin => 6-(Hydroxymethyl)-7,8-dihydropterin. 7,8-Dihydroneopterin <=> Glycolaldehyde + 6-(Hydroxymethyl)-7,8-dihydropterin (R03504, EC 4.1.2.25). Catalysed by 7,8-dihydroneopterin aldolase/epimerase/oxygenase: folB (O1G22_18605).
- 6-(Hydroxymethyl)-7,8-dihydropterin => Dihydropteroate. 6-(Hydroxymethyl)-7,8-dihydropterin + 4-Aminobenzoate <=> Dihydropteroate + H2O (R03066, EC 2.5.1.15). Catalysed by dihydropteroate synthase: folP (O1G22_14965), folP (O1G22_18595).
- 6-Hydroxymethyl-7,8-dihydropterin diphosphate => Dihydropteroate. 6-Hydroxymethyl-7,8-dihydropterin diphosphate + 4-Aminobenzoate <=> Diphosphate + Dihydropteroate (R03067, EC 2.5.1.15). Catalysed by dihydropteroate synthase: folP.
- Dihydropteroate => Dihydrofolate. ATP + Dihydropteroate + L-Glutamate <=> ADP + Orthophosphate + Dihydrofolate (R02237, EC 6.3.2.12, 6.3.2.17). Catalysed by dihydrofolate synthase / folylpolyglutamate synthase: O1G22_27955.
- D-Glucose 1-phosphate => UDP-glucose. UTP + D-Glucose 1-phosphate <=> Diphosphate + UDP-glucose (R00289, EC 2.7.7.9). Catalysed by UTP--glucose-1-phosphate uridylyltransferase: galU (O1G22_12270), galU (O1G22_24490), galU (O1G22_35280).
- UDP-glucose => UDP-glucuronate. UDP-glucose + H2O + 2 NAD+ <=> UDP-glucuronate + 2 NADH + 2 H+ (R00286, EC 1.1.1.22). Catalysed by UDPglucose 6-dehydrogenase: O1G22_19760, O1G22_25240.
- 2-Oxo-3-hydroxy-4-phosphobutanoate <=> O-Phospho-4-hydroxy-L-threonine. O-Phospho-4-hydroxy-L-threonine + 2-Oxoglutarate <=> 2-Oxo-3-hydroxy-4-phosphobutanoate + L-Glutamate (R05085, EC 2.6.1.52). Catalysed by phosphoserine aminotransferase: serC (O1G22_23440).
- Pyridoxine phosphate => Pyridoxal phosphate. Pyridoxine phosphate + Oxygen <=> Hydrogen peroxide + Pyridoxal phosphate (R00278, EC 1.4.3.5). Catalysed by pyridoxamine 5'-phosphate oxidase: pdxH (O1G22_23525), O1G22_23775.
- (2S)-2-Phospholactate => (2S)-Lactyl-2-diphospho-5'-guanosine. (2S)-2-Phospholactate + GTP <=> (2S)-Lactyl-2-diphospho-5'-guanosine + Diphosphate (R09397, EC 2.7.7.68). Catalysed by 2-phospho-L-lactate/phosphoenolpyruvate guanylyltransferase: cofC (O1G22_12735).
- (2S)-Lactyl-2-diphospho-5'-guanosine + 7,8-Didemethyl-8-hydroxy-5-deazariboflavin => Coenzyme F420-0. 7,8-Didemethyl-8-hydroxy-5-deazariboflavin + (2S)-Lactyl-2-diphospho-5'-guanosine <=> Coenzyme F420-0 + GMP (R09398, EC 2.7.8.28). Catalysed by LPPG:FO 2-phospho-L-lactate transferase: cofD (O1G22_25320).
- 3-Aminopropanal => beta-Alanine. 3-Aminopropanal + NAD+ + H2O <=> beta-Alanine + NADH + H+ (R00904, EC 1.2.1.3). Catalysed by aldehyde dehydrogenase (NAD+): O1G22_15925, O1G22_18695, O1G22_29420, O1G22_33135, O1G22_37735.
- 8-Amino-7-(carboxyamino)nonanoate => Dethiobiotin. 8-Amino-7-(carboxyamino)nonanoate + ATP <=> Dethiobiotin + ADP + Orthophosphate (R12934, EC 6.3.3.3). Catalysed by dethiobiotin synthetase: bioD.
- L-Glutamate => gamma-L-Glutamyl-L-cysteine. ATP + L-Glutamate + L-Cysteine <=> ADP + Orthophosphate + gamma-L-Glutamyl-L-cysteine (R00894, EC 6.3.2.2). Catalysed by glutamate---cysteine ligase: egtA (O1G22_05920).
- D-Ribose 5-phosphate + D-Glyceraldehyde 3-phosphate + L-Glutamine => Pyridoxal phosphate. D-Ribose 5-phosphate + D-Glyceraldehyde 3-phosphate + L-Glutamine <=> Pyridoxal phosphate + L-Glutamate + 3 H2O + Orthophosphate (R10089, EC 4.3.3.6). Catalysed by pyridoxal 5'-phosphate synthase pdxS subunit: pdxS (O1G22_34180); pyridoxal 5'-phosphate synthase pdxT subunit: pdxT (O1G22_34185).
- 7,8-Dihydroneopterin 3'-triphosphate => 7,8-Dihydroneopterin. 7,8-Dihydroneopterin 3'-triphosphate + 3 H2O <=> 7,8-Dihydroneopterin + 3 Orthophosphate (R04620, EC 3.1.3.1). Catalysed by alkaline phosphatase D: O1G22_30870, O1G22_35465.
- Chorismate => 4-Amino-4-deoxychorismate. Chorismate + L-Glutamine <=> 4-Amino-4-deoxychorismate + L-Glutamate (R01716, EC 2.6.1.85). Catalysed by para-aminobenzoate synthetase component II: O1G22_20825; para-aminobenzoate synthetase component I: O1G22_34025.
- Phylloquinone => Phylloquinol. Phylloquinone + NADH + H+ <=> Phylloquinol + NAD+ (R03816, EC 1.6.5.2). Catalysed by NAD(P)H dehydrogenase (quinone): O1G22_01550; NAD(P)H dehydrogenase (quinone): O1G22_10885, O1G22_12630, O1G22_17960, wrbA (O1G22_43900); NAD(P)H dehydrogenase (quinone): O1G22_00235, O1G22_03305, O1G22_17510, O1G22_39170, O1G22_39495.
- Heme => Heme O. Heme + H2O + trans,trans-Farnesyl diphosphate <=> Heme O + Diphosphate (R07411, EC 2.5.1.141). Catalysed by heme o synthase: O1G22_31820.
- Heme O => Heme A. Heme O + H2O + 2 Acceptor <=> Heme A + 2 Reduced acceptor (R07412, EC 1.17.99.9). Catalysed by heme a synthase: O1G22_31840.
- GTP => 7,8-Dihydroneopterin 3'-triphosphate. GTP + H2O <=> 7,8-Dihydroneopterin 3'-triphosphate + Formate (R00424, EC 3.5.4.16). Catalysed by GTP cyclohydrolase IA: folE (O1G22_18620), folE (O1G22_36215).
- 4-Methyl-5-(2-phosphooxyethyl)thiazole + 4-Amino-5-hydroxymethyl-2-methylpyrimidine diphosphate => Thiamin monophosphate. 4-Amino-5-hydroxymethyl-2-methylpyrimidine diphosphate + 4-Methyl-5-(2-phosphooxyethyl)thiazole <=> Diphosphate + Thiamin monophosphate (R03223, EC 2.5.1.3). Catalysed by thiamine-phosphate pyrophosphorylase: thiE.
- Menaquinone => Menaquinol. Menaquinone + H+ + NADH <=> Menaquinol + NAD+ (R02964, EC 1.6.5.2). Catalysed by NAD(P)H dehydrogenase (quinone): O1G22_01550; NAD(P)H dehydrogenase (quinone): O1G22_10885, O1G22_12630, O1G22_17960, wrbA; NAD(P)H dehydrogenase (quinone): O1G22_00235, O1G22_03305, O1G22_17510, O1G22_39170, O1G22_39495.
- NAD+ => NADP+. ATP + NAD+ <=> ADP + NADP+ (R00104, EC 2.7.1.23). Catalysed by NAD+ kinase: O1G22_32710, O1G22_37055.
- Tetrahydrofolate <=> THF-L-glutamate. ATP + Tetrahydrofolate + L-Glutamate <=> ADP + Orthophosphate + THF-L-glutamate (R00942, EC 6.3.2.17). Catalysed by dihydrofolate synthase / folylpolyglutamate synthase: O1G22_27955.
- 4-Amino-5-hydroxymethyl-2-methylpyrimidine => 4-Amino-2-methyl-5-(phosphooxymethyl)pyrimidine. ATP + 4-Amino-5-hydroxymethyl-2-methylpyrimidine <=> ADP + 4-Amino-2-methyl-5-(phosphooxymethyl)pyrimidine (R03471, EC 2.7.1.49). Catalysed by hydroxymethylpyrimidine/phosphomethylpyrimidine kinase: thiD.
- Enzyme N6-(dihydrolipoyl)lysine <=> Enzyme N6-(lipoyl)lysine. Enzyme N6-(dihydrolipoyl)lysine + NAD+ <=> Enzyme N6-(lipoyl)lysine + NADH + H+ (R07618, EC 1.8.1.4). Catalysed by dihydrolipoyl dehydrogenase: lpdA (O1G22_11435), lpdA (O1G22_30290).
- L-Methionine => S-Adenosyl-L-methionine. Orthophosphate + Diphosphate + S-Adenosyl-L-methionine <=> ATP + L-Methionine + H2O (R00177, EC 2.5.1.6). Catalysed by S-adenosylmethionine synthetase: metK (O1G22_34420), metK (O1G22_43910).
- Nicotinamide => Nicotinate. Nicotinamide + H2O <=> Nicotinate + Ammonia (R01268, EC 3.5.1.19). Catalysed by nicotinamidase/pyrazinamidase: O1G22_26090.
- Nicotinate => Nicotinate D-ribonucleotide. Nicotinate D-ribonucleotide + Diphosphate + ADP + Orthophosphate <=> Nicotinate + 5-Phospho-alpha-D-ribose 1-diphosphate + ATP + H2O + H+ (R01724, EC 6.3.4.21). Catalysed by nicotinate phosphoribosyltransferase: O1G22_26095, O1G22_40365.
- Cob(I)alamin => Cobamide coenzyme. ATP + Cob(I)alamin <=> Triphosphate + Cobamide coenzyme (R01492, EC 2.5.1.17). Catalysed by cob(I)alamin adenosyltransferase: O1G22_13845; cob(I)alamin adenosyltransferase: cobO.
- 3-(4-Hydroxyphenyl)pyruvate => Homogentisate. 3-(4-Hydroxyphenyl)pyruvate + Oxygen <=> Homogentisate + CO2 (R02521, EC 1.13.11.27). Catalysed by 4-hydroxyphenylpyruvate dioxygenase: hppD (O1G22_26045).
- L-Cysteine => [Enzyme]-S-sulfanylcysteine. [Enzyme]-cysteine + L-Cysteine <=> [Enzyme]-S-sulfanylcysteine + L-Alanine (R07460, EC 2.8.1.7). Catalysed by cysteine desulfurase: O1G22_13190, O1G22_30435.
- Octanoic acid => [Lipoyl-carrier protein E2]-N6-octanoyl-L-lysine. ATP + Octanoic acid + Lipoyl-carrier protein E2 <=> [Lipoyl-carrier protein E2]-N6-octanoyl-L-lysine + AMP + Diphosphate (R12429, EC 6.3.1.20). Catalysed by lipoate---protein ligase: O1G22_08300.
- THF-polyglutamate <=> THF-polyglutamate. ATP + THF-polyglutamate(n) + L-Glutamate <=> ADP + Orthophosphate + THF-polyglutamate(n+1) (R04241, EC 6.3.2.17). Catalysed by dihydrofolate synthase / folylpolyglutamate synthase: O1G22_27955.

Other genes on the map
- folK (O1G22_18610): 2-amino-4-hydroxy-6-hydroxymethyldihydropteridine diphosphokinase [K00950; EC 2.7.6.3]

Modules complete in this genome
- Adenine ribonucleotide biosynthesis, IMP => ADP,ATP (M00049)
- Pyrimidine ribonucleotide biosynthesis, UMP => UDP/UTP,CDP/CTP (M00052)
- NAD biosynthesis, aspartate => quinolinate => NAD (M00115)
- Pantothenate biosynthesis, valine/L-aspartate => pantothenate (M00119)
- Coenzyme A biosynthesis, pantothenate => CoA (M00120)
- Cobalamin biosynthesis, cobyrinate a,c-diamide => cobalamin (M00122)
- Biotin biosynthesis, pimeloyl-ACP/CoA => biotin (M00123)
- Siroheme biosynthesis, glutamyl-tRNA => siroheme (M00846)
- Lipoic acid biosynthesis, plants and bacteria, octanoyl-ACP => dihydrolipoyl-E2/H (M00881)
- Heme biosynthesis, bacteria, glutamyl-tRNA => coproporphyrin III => heme (M00926)
- Pyridoxal phosphate biosynthesis, R5P + glyceraldehyde-3P + glutamine => pyridoxal-P (M00916)
- Menaquinone biosynthesis, futalosine pathway (M00930)
